Pathway: RNA polymerase - Acinetobacter baumannii LAC-4
KEGG pathway abal03020
Organism: Acinetobacter baumannii LAC-4 (Prokaryotes > Bacteria > other Gammaproteobacteria > Acinetobacter)
The steps and any description are KEGG's general ones. This genome's genes are matched to them by orthology.
Class: Genetic Information Processing > Transcription

[Genes]
- ABLAC_35000: DNA-directed RNA polymerase subunit beta [K03043; EC 2.7.7.6]
- ABLAC_34990: DNA-directed RNA polymerase subunit beta' [K03046; EC 2.7.7.6]
- ABLAC_04540: DNA-directed RNA polymerase subunit alpha [K03040; EC 2.7.7.6]
- ABLAC_03270: DNA-directed RNA polymerase subunit omega [K03060; EC 2.7.7.6]
